EMBL GEMs Pseudomonas putida KT2440: Transport, Inner Membrane (part 2 of 2)
Organism: Pseudomonas putida KT2440
177 reactions and 173 genes.
The model file names no subsystems; reactions are grouped by the subsystem or pathway that their identifiers have in BiGG, VMH, KEGG or MetaCyc, so a group may be only a fragment of its pathway.

reaction | equation | compartment | EC | gene rule | PMID
Orotate transport via proton symport (2 H) (periplasm) | 2 H+ [periplasm] + Orotate [periplasm] => 2 H+ [cytosol] + Orotate [cytosol] | several | - | NP_744206.2 | -
Oxalate:Formate antiporter (periplasm) | Formate [cytosol] + Oxalate [periplasm] <=> Oxalate [cytosol] + Formate [periplasm] | several | - | NP_743841.1 | -
Phosphatidate transport via ABC system (n-C12:0, periplasm) | ATP [cytosol] + H2O [cytosol] + 1,2-didodecanoyl-sn-glycerol 3-phosphate [cytosol] => ADP [cytosol] + H+ [cytosol] + Phosphate [cytosol] + 1,2-didodecanoyl-sn-glycerol 3-phosphate [periplasm] | several | - | NP_744268.1 or NP_745604.1 | -
Phosphatidate transport via ABC system (n-C14:0, periplasm) | ATP [cytosol] + H2O [cytosol] + 1,2-ditetradecanoyl-sn-glycerol 3-phosphate [cytosol] => ADP [cytosol] + H+ [cytosol] + Phosphate [cytosol] + 1,2-ditetradecanoyl-sn-glycerol 3-phosphate [periplasm] | several | - | NP_744268.1 or NP_745604.1 | -
Phosphatidate transport via ABC system (n-C14:1, periplasm) | ATP [cytosol] + H2O [cytosol] + 1,2-ditetradec-7-enoyl-sn-glycerol 3-phosphate [cytosol] => ADP [cytosol] + H+ [cytosol] + Phosphate [cytosol] + 1,2-ditetradec-7-enoyl-sn-glycerol 3-phosphate [periplasm] | several | - | NP_744268.1 or NP_745604.1 | -
Phosphatidate transport via ABC system (n-C16:0, periplasm) | ATP [cytosol] + H2O [cytosol] + 1,2-dihexadecanoyl-sn-glycerol 3-phosphate [cytosol] => ADP [cytosol] + H+ [cytosol] + Phosphate [cytosol] + 1,2-dihexadecanoyl-sn-glycerol 3-phosphate [periplasm] | several | - | NP_744268.1 or NP_745604.1 | -
Phosphatidate transport via ABC system (n-C16:1, periplasm) | ATP [cytosol] + H2O [cytosol] + 1,2-dihexadec-9-enoyl-sn-glycerol 3-phosphate [cytosol] => ADP [cytosol] + H+ [cytosol] + Phosphate [cytosol] + 1,2-dihexadec-9-enoyl-sn-glycerol 3-phosphate [periplasm] | several | - | NP_744268.1 or NP_745604.1 | -
Phosphatidate transport via ABC system (n-C18:0, periplasm) | ATP [cytosol] + H2O [cytosol] + 1,2-dioctadecanoyl-sn-glycerol 3-phosphate [cytosol] => ADP [cytosol] + H+ [cytosol] + Phosphate [cytosol] + 1,2-dioctadecanoyl-sn-glycerol 3-phosphate [periplasm] | several | - | NP_744268.1 or NP_745604.1 | -
Phosphatidate transport via ABC system (n-C18:1, periplasm) | ATP [cytosol] + H2O [cytosol] + 1,2-dioctadec-11-enoyl-sn-glycerol 3-phosphate [cytosol] => ADP [cytosol] + H+ [cytosol] + Phosphate [cytosol] + 1,2-dioctadec-11-enoyl-sn-glycerol 3-phosphate [periplasm] | several | - | NP_744268.1 or NP_745604.1 | -
Phenylacetic acid transport via sodium symport MSF | Sodium [periplasm] + Phenylacetic acid [periplasm] <=> Sodium [cytosol] + Phenylacetic acid [cytosol] | several | - | NP_745415.1 | -
Phosphatidylethanolamine transport via ABC system (n-C12:0, periplasm) | ATP [cytosol] + H2O [cytosol] + Phosphatidylethanolamine (didodecanoyl, n-C12:0) [cytosol] => ADP [cytosol] + H+ [cytosol] + Phosphate [cytosol] + Phosphatidylethanolamine (didodecanoyl, n-C12:0) [periplasm] | several | - | NP_744268.1 or NP_745604.1 or NP_747038.1 | -
Phosphatidylethanolamine transport via ABC system (n-C14:0, periplasm) | ATP [cytosol] + H2O [cytosol] + Phosphatidylethanolamine (ditetradecanoyl, n-C14:0) [cytosol] => ADP [cytosol] + H+ [cytosol] + Phosphate [cytosol] + Phosphatidylethanolamine (ditetradecanoyl, n-C14:0) [periplasm] | several | - | NP_744268.1 or NP_745604.1 | -
Phosphatidylethanolamine transport via ABC system (n-C14:1, periplasm) | ATP [cytosol] + H2O [cytosol] + Phosphatidylethanolamine (ditetradec-7-enoyl, n-C14:1) [cytosol] => ADP [cytosol] + H+ [cytosol] + Phosphate [cytosol] + Phosphatidylethanolamine (ditetradec-7-enoyl, n-C14:1) [periplasm] | several | - | NP_744268.1 or NP_745604.1 | -
Phosphatidylethanolamine transport via ABC system (n-C16:0, periplasm) | ATP [cytosol] + H2O [cytosol] + Phosphatidylethanolamine (dihexadecanoyl, n-C16:0) [cytosol] => ADP [cytosol] + H+ [cytosol] + Phosphate [cytosol] + Phosphatidylethanolamine (dihexadecanoyl, n-C16:0) [periplasm] | several | - | NP_744268.1 or NP_745604.1 or NP_747038.1 | -
Phosphatidylethanolamine transport via ABC system (n-C16:1, periplasm) | ATP [cytosol] + H2O [cytosol] + Phosphatidylethanolamine (dihexadec-9enoyl, n-C16:1) [cytosol] => ADP [cytosol] + H+ [cytosol] + Phosphate [cytosol] + Phosphatidylethanolamine (dihexadec-9enoyl, n-C16:1) [periplasm] | several | - | NP_744268.1 or NP_745604.1 or NP_747038.1 | -
Phosphatidylethanolamine transport via ABC system (n-C18:0, periplasm) | ATP [cytosol] + H2O [cytosol] + Phosphatidylethanolamine (dioctadecanoyl, n-C18:0) [cytosol] => ADP [cytosol] + H+ [cytosol] + Phosphate [cytosol] + Phosphatidylethanolamine (dioctadecanoyl, n-C18:0) [periplasm] | several | - | NP_744268.1 or NP_745604.1 or NP_747038.1 | -
Phosphatidylethanolamine transport via ABC system (n-C18:1, periplasm) | ATP [cytosol] + H2O [cytosol] + Phosphatidylethanolamine (dioctadec-11-enoyl, n-C18:1) [cytosol] => ADP [cytosol] + H+ [cytosol] + Phosphate [cytosol] + Phosphatidylethanolamine (dioctadec-11-enoyl, n-C18:1) [periplasm] | several | - | NP_744268.1 or NP_745604.1 or NP_747038.1 | -
Phosphatidylglycerol transport via ABC system (n-C12:0, periplasm) | ATP [cytosol] + H2O [cytosol] + Phosphatidylglycerol (didodecanoyl, n-C12:0) [cytosol] => ADP [cytosol] + H+ [cytosol] + Phosphate [cytosol] + Phosphatidylglycerol (didodecanoyl, n-C12:0) [periplasm] | several | - | NP_744268.1 or NP_745604.1 | -
Phosphatidylglycerol transport via ABC system (n-C14:0, periplasm) | ATP [cytosol] + H2O [cytosol] + Phosphatidylglycerol (ditetradecanoyl, n-C14:0) [cytosol] => ADP [cytosol] + H+ [cytosol] + Phosphate [cytosol] + Phosphatidylglycerol (ditetradecanoyl, n-C14:0) [periplasm] | several | - | NP_744268.1 or NP_745604.1 | -
Phosphatidylglycerol transport via ABC system (n-C14:1, periplasm) | ATP [cytosol] + H2O [cytosol] + Phosphatidylglycerol (ditetradec-7-enoyl, n-C14:1) [cytosol] => ADP [cytosol] + H+ [cytosol] + Phosphate [cytosol] + Phosphatidylglycerol (ditetradec-7-enoyl, n-C14:1) [periplasm] | several | - | NP_744268.1 or NP_745604.1 | -
Phosphatidylglycerol transport via ABC system (n-C16:0, periplasm) | ATP [cytosol] + H2O [cytosol] + Phosphatidylglycerol (dihexadecanoyl, n-C16:0) [cytosol] => ADP [cytosol] + H+ [cytosol] + Phosphate [cytosol] + Phosphatidylglycerol (dihexadecanoyl, n-C16:0) [periplasm] | several | - | NP_744268.1 or NP_745604.1 | -
Phosphatidylglycerol transport via ABC system (n-C16:1, periplasm) | ATP [cytosol] + H2O [cytosol] + Phosphatidylglycerol (dihexadec-9-enoyl, n-C16:1) [cytosol] => ADP [cytosol] + H+ [cytosol] + Phosphate [cytosol] + Phosphatidylglycerol (dihexadec-9-enoyl, n-C16:1) [periplasm] | several | - | NP_744268.1 or NP_745604.1 | -
Phosphatidylglycerol transport via ABC system (n-C18:0, periplasm) | ATP [cytosol] + H2O [cytosol] + Phosphatidylglycerol (dioctadecanoyl, n-C18:0) [cytosol] => ADP [cytosol] + H+ [cytosol] + Phosphate [cytosol] + Phosphatidylglycerol (dioctadecanoyl, n-C18:0) [periplasm] | several | - | NP_744268.1 or NP_745604.1 | -
Phosphatidylglycerol transport via ABC system (n-C18:1, periplasm) | ATP [cytosol] + H2O [cytosol] + Phosphatidylglycerol (dioctadec-11-enoyl, n-C18:1) [cytosol] => ADP [cytosol] + H+ [cytosol] + Phosphate [cytosol] + Phosphatidylglycerol (dioctadec-11-enoyl, n-C18:1) [periplasm] | several | - | NP_744268.1 or NP_745604.1 | -
Phosphatidylglycerophosphate transport via ABC system (n-C12:0, periplasm) | ATP [cytosol] + H2O [cytosol] + Phosphatidylglycerophosphate (didodecanoyl, n-C12:0) [cytosol] => ADP [cytosol] + H+ [cytosol] + Phosphate [cytosol] + Phosphatidylglycerophosphate (didodecanoyl, n-C12:0) [periplasm] | several | - | NP_744268.1 or NP_745604.1 or NP_747038.1 | -
Phosphatidylglycerophosphate transport via ABC system (n-C16:0, periplasm) | ATP [cytosol] + H2O [cytosol] + Phosphatidylglycerophosphate (dihexadecanoyl, n-C16:0) [cytosol] => ADP [cytosol] + H+ [cytosol] + Phosphate [cytosol] + Phosphatidylglycerophosphate (dihexadecanoyl, n-C16:0) [periplasm] | several | - | NP_744268.1 or NP_745604.1 or NP_747038.1 | -
Phosphatidylglycerophosphate transport via ABC system (n-C16:1, periplasm) | ATP [cytosol] + H2O [cytosol] + Phosphatidylglycerophosphate (dihexadec-9-enoyl, n-C16:1) [cytosol] => ADP [cytosol] + H+ [cytosol] + Phosphate [cytosol] + Phosphatidylglycerophosphate (dihexadec-9-enoyl, n-C16:1) [periplasm] | several | - | NP_744268.1 or NP_745604.1 or NP_747038.1 | -
Phosphatidylglycerophosphate transport via ABC system (n-C18:0, periplasm) | ATP [cytosol] + H2O [cytosol] + Phosphatidylglycerophosphate (dioctadecanoyl, n-C18:0) [cytosol] => ADP [cytosol] + H+ [cytosol] + Phosphate [cytosol] + Phosphatidylglycerophosphate (dioctadecanoyl, n-C18:0) [periplasm] | several | - | NP_744268.1 or NP_745604.1 or NP_747038.1 | -
Phosphatidylglycerophosphate transport via ABC system (n-C18:1, periplasm) | ATP [cytosol] + H2O [cytosol] + Phosphatidylglycerophosphate (dioctadec-11-enoyl, n-C18:1) [cytosol] => ADP [cytosol] + H+ [cytosol] + Phosphate [cytosol] + Phosphatidylglycerophosphate (dioctadec-11-enoyl, n-C18:1) [periplasm] | several | - | NP_744268.1 or NP_745604.1 or NP_747038.1 | -
L-phenylalanine reversible transport via proton symport (periplasm) | H+ [periplasm] + L-Phenylalanine [periplasm] <=> H+ [cytosol] + L-Phenylalanine [cytosol] | several | - | NP_743088.1 or NP_746603.1 or NP_746606.1 | -
H+/Propionate symporter (periplasm) | H+ [periplasm] + Propionate (n-C3:0) [periplasm] => H+ [cytosol] + Propionate (n-C3:0) [cytosol] | several | - | - | -
Propanol transport in via proton symport (periplasm) | H+ [periplasm] + 1-Propanol [periplasm] => H+ [cytosol] + 1-Propanol [cytosol] | several | - | - | -
L-proline transport via ABC system (periplasm) | ATP [cytosol] + H2O [cytosol] + L-Proline [periplasm] => ADP [cytosol] + H+ [cytosol] + Phosphate [cytosol] + L-Proline [cytosol] | several | - | (NP_744918.1 and NP_744919.2) or (NP_742461.1 and NP_742462.1 and NP_742463.1) or (NP_743029.1 and NP_743030.1 and NP_743031.1) or (NP_743029.1 and NP_743031.1 and NP_743032.1) or (NP_743457.1 and NP_743458.1 and NP_743459.1 and NP_743460.1) | -
L-proline reversible transport via proton symport (periplasm) | H+ [periplasm] + L-Proline [periplasm] <=> H+ [cytosol] + L-Proline [cytosol] | several | - | NP_745058.1 or NP_746546.1 or NP_747132.1 or NP_747431.1 | -
L-Prolinylglycine (Pro-Gly) transport via ABC system (periplasm) | ATP [cytosol] + H2O [cytosol] + L-Prolinylglycine [periplasm] => ADP [cytosol] + H+ [cytosol] + Phosphate [cytosol] + L-Prolinylglycine [cytosol] | several | - | NP_743039.1 and NP_743040.1 and NP_743041.1 and NP_743042.1 and NP_743046.1 | -
Na+/Proline-L symporter (periplasm) | Sodium [periplasm] + L-Proline [periplasm] => Sodium [cytosol] + L-Proline [cytosol] | several | - | NP_747049.2 | -
Putrescine transport via ABC system (periplasm) | ATP [cytosol] + H2O [cytosol] + Putrescine [periplasm] => ADP [cytosol] + H+ [cytosol] + Phosphate [cytosol] + Putrescine [cytosol] | several | 3.6.3.31 | NP_745947.1 or (NP_742577.1 and NP_742578.1 and NP_742579.1 and NP_742580.1) or (NP_743640.1 and NP_743641.1 and NP_743642.1 and NP_743644.1) or (NP_747278.1 and NP_747279.1 and NP_747280.1 and NP_747281.1) or (NP_747278.1 and NP_747279.1 and NP_747280.1 and NP_747283.1) | -
Putrescine transport in via proton symport | H+ [periplasm] + Putrescine [periplasm] => H+ [cytosol] + Putrescine [cytosol] | several | - | NP_743389.1 | -
D-ribose transport via ABC system (periplasm) | ATP [cytosol] + H2O [cytosol] + D-Ribose [periplasm] => ADP [cytosol] + H+ [cytosol] + Phosphate [cytosol] + D-Ribose [cytosol] | several | 3.6.3.17 | NP_744602.1 and NP_744603.1 and NP_744604.1 and NP_744607.1 | -
Salmochelin S4 transport via ABC system periplasm | ATP [cytosol] + H2O [cytosol] + Salmochelin-S4 [cytosol] => ADP [cytosol] + H+ [cytosol] + Phosphate [cytosol] + Salmochelin-S4 [periplasm] | several | - | NP_742336.1 or NP_742965.1 | -
L-serine reversible transport via proton symport (periplasm) | H+ [periplasm] + L-Serine [periplasm] <=> H+ [cytosol] + L-Serine [cytosol] | several | - | NP_745725.1 | -
L-serine via sodium symport (periplasm) | Sodium [periplasm] + L-Serine [periplasm] => Sodium [cytosol] + L-Serine [cytosol] | several | - | NP_744591.1 | -
Sulfoacetate transport via ABC system (periplasm) | ATP [cytosol] + H2O [cytosol] + Sulfoacetate [periplasm] => ADP [cytosol] + H+ [cytosol] + Phosphate [cytosol] + Sulfoacetate [cytosol] | several | - | (NP_742377.1 and NP_742835.1 and NP_745371.1) or (NP_742377.1 and NP_745080.1 and NP_745371.1) or (NP_742377.1 and NP_745371.1 and NP_745773.1) or (NP_742378.1 and NP_745771.1 and NP_745772.1) | -
T4HCINNM transport via diffusion  periplasm | Trans 4 Hydroxycinnamate [periplasm] <=> Trans 4 Hydroxycinnamate [cytosol] | several | - | - | -
D Tartrate facilitated transport periplasm | D-tartrate [periplasm] <=> D-tartrate [cytosol] | several | - | - | -
Taurine transport via ABC system (periplasm) | ATP [cytosol] + H2O [cytosol] + Taurine [periplasm] => ADP [cytosol] + H+ [cytosol] + Phosphate [cytosol] + Taurine [cytosol] | several | 3.6.3.36 | (NP_742376.1 and NP_742378.1 and NP_745771.1) or (NP_742378.1 and NP_745771.1 and NP_745772.1) or (NP_742399.1 and NP_742400.1 and NP_742401.1) or (NP_742405.1 and NP_742407.1 and NP_742408.1) | -
L-tryptophan reversible transport via proton symport (periplasm) | H+ [periplasm] + L-Tryptophan [periplasm] <=> H+ [cytosol] + L-Tryptophan [cytosol] | several | - | NP_743088.1 | -
L-tyrosine reversible transport via proton symport (periplasm) | H+ [periplasm] + L-Tyrosine [periplasm] <=> H+ [cytosol] + L-Tyrosine [cytosol] | several | - | NP_743088.1 or NP_746603.1 or NP_746606.1 | -
UHBZ1t LPAREN pp RPAREN | H+ [periplasm] + 4-Hydroxybenzoate [periplasm] <=> 4-Hydroxybenzoate [cytosol] + H+ [cytosol] | several | - | NP_743535.1 | -
L-valine transport via ABC system (periplasm) | ATP [cytosol] + H2O [cytosol] + L-Valine [periplasm] => ADP [cytosol] + H+ [cytosol] + Phosphate [cytosol] + L-Valine [cytosol] | several | - | (NP_743457.1 and NP_743458.1 and NP_743459.1 and NP_743460.1) or (NP_743298.1 and NP_743299.1 and NP_743300.1 and NP_743301.1 and NP_743302.1) or (NP_746968.1 and NP_746969.1 and NP_746970.1 and NP_746971.1 and NP_746972.1) | -
L-valine reversible transport via proton symport (periplasm) | H+ [periplasm] + L-Valine [periplasm] <=> H+ [cytosol] + L-Valine [cytosol] | several | - | NP_746301.1 | -
Vanillateproton symport transport | H+ [periplasm] + Vanillate [periplasm] <=> H+ [cytosol] + Vanillate [cytosol] | several | - | NP_745871.1 | -
Vanillinproton symport transport | H+ [periplasm] + Vanillin [periplasm] <=> H+ [cytosol] + Vanillin [cytosol] | several | - | NP_745871.1 | -
Xanthine transport in via proton symport (periplasm) | H+ [periplasm] + Xanthine [periplasm] => H+ [cytosol] + Xanthine [cytosol] | several | - | NP_746122.1 | -
Xanthosine transport via proton symport (periplasm) | H+ [periplasm] + Xanthosine [periplasm] <=> H+ [cytosol] + Xanthosine [cytosol] | several | - | - | -
L-arabinose transport via proton symport (periplasm) | L-Arabinose [periplasm] + H+ [periplasm] <=> L-Arabinose [cytosol] + H+ [cytosol] | several | - | - | -
L-arabinose transport via proton antiport (periplasm) | L-Arabinose [cytosol] + H+ [periplasm] => H+ [cytosol] + L-Arabinose [periplasm] | several | - | NP_744576.1 | -
L-arginine transport via ABC system (periplasm) | ATP [cytosol] + H2O [cytosol] + L-Arginine [periplasm] => ADP [cytosol] + L-Arginine [cytosol] + H+ [cytosol] + Phosphate [cytosol] | several | 3.6.3.21 | (NP_746538.1 and NP_747125.1) or (NP_743457.1 and NP_743458.1 and NP_743459.1 and NP_743460.1) or (NP_746594.1 and NP_746595.1 and NP_746596.1 and NP_746597.1) | -
Arginine/ornithine antiporter (periplasm) | Ornithine [cytosol] + L-Arginine [periplasm] <=> L-Arginine [cytosol] + Ornithine [periplasm] | several | - | NP_743163.1 | -
L-arginine transport out via proton antiport (cytoplasm to periplasm) | L-Arginine [cytosol] + H+ [periplasm] => H+ [cytosol] + L-Arginine [periplasm] | several | - | NP_743077.1 | -
Ornithine transport via ABC system (periplasm) | ATP [cytosol] + H2O [cytosol] + Ornithine [periplasm] => ADP [cytosol] + H+ [cytosol] + Ornithine [cytosol] + Phosphate [cytosol] | several | 3.6.3.21 | NP_746594.1 and NP_746595.1 and NP_746596.1 and NP_746597.1 | -
L-cysteine uptake via ABC system (periplasm) | ATP [cytosol] + H2O [cytosol] + L-Cysteine [periplasm] => ADP [cytosol] + L-Cysteine [cytosol] + H+ [cytosol] + Phosphate [cytosol] | several | 3.6.3.21 | NP_742393.1 and NP_742394.1 and NP_742395.1 | -
L-cysteine export via facilitated transport | L-Cysteine [cytosol] => L-Cysteine [periplasm] | several | - | NP_745016.2 or NP_745544.1 or NP_745576.1 | -
D-arabinose transport via proton symport (periplasm) | H+ [periplasm] + D Arabinose [periplasm] => H+ [cytosol] + D Arabinose [cytosol] | several | - | NP_743140.1 | -
D-arabinose transport via proton antiport (periplasm) | H+ [periplasm] + D Arabinose [cytosol] => H+ [cytosol] + D Arabinose [periplasm] | several | - | NP_742953.1 or NP_744576.1 | -
Glutathione export via ABC system (cytoplasm to periplasm) | ATP [cytosol] + Reduced glutathione [cytosol] + H2O [cytosol] => ADP [cytosol] + H+ [cytosol] + Phosphate [cytosol] + Reduced glutathione [periplasm] | several | - | NP_746333.1 | -
Reduced glutathione via ABC system (periplasm) | ATP [cytosol] + H2O [cytosol] + Reduced glutathione [periplasm] => ADP [cytosol] + Reduced glutathione [cytosol] + H+ [cytosol] + Phosphate [cytosol] | several | - | NP_746564.1 and NP_746565.1 and NP_746566.1 and NP_746569.1 | -
Indole transport via proton symport, irreversible (periplasm) | H+ [cytosol] + Indole [cytosol] => H+ [periplasm] + Indole [periplasm] | several | - | NP_743545.1 or (NP_743544.1 and NP_743545.1) or (NP_743544.1 and NP_743545.1 and NP_747026.1) or (NP_743545.1 and NP_745594.1 and NP_747026.1) | -
Indole transport via proton symport, reversible (periplasm) | H+ [periplasm] + Indole [periplasm] <=> H+ [cytosol] + Indole [cytosol] | several | - | - | -
L-lysine transport via ABC system (periplasm) | ATP [cytosol] + H2O [cytosol] + L-Lysine [periplasm] => ADP [cytosol] + H+ [cytosol] + L-Lysine [cytosol] + Phosphate [cytosol] | several | 3.6.3.21 | (NP_746538.1 and NP_747125.1) or (NP_742447.1 and NP_742448.1 and NP_742449.1 and NP_742450.1) or (NP_745729.1 and NP_745730.1 and NP_745732.1 and NP_745733.1) or (NP_746594.1 and NP_746595.1 and NP_746596.1 and NP_746597.1) | -
L-lysine transport out via proton antiport (cytoplasm to periplasm) | L-Lysine [cytosol] + H+ [periplasm] => H+ [cytosol] + L-Lysine [periplasm] | several | - | NP_743077.1 or NP_744320.1 | -
Melibiose transport in via symport (periplasm) | H+ [periplasm] + Melibiose [periplasm] => H+ [cytosol] + Melibiose [cytosol] | several | - | - | -
Melibiose transport in via antiport (periplasm) | Melibiose [cytosol] + H+ [periplasm] => H+ [cytosol] + Melibiose [periplasm] | several | - | NP_744576.1 | -
Spermidine transport via ABC system (periplasm) | ATP [cytosol] + H2O [cytosol] + Spermidine [periplasm] => ADP [cytosol] + H+ [cytosol] + Phosphate [cytosol] + Spermidine [cytosol] | several | 3.6.3.31 | (NP_742577.1 and NP_742578.1 and NP_742579.1 and NP_742580.1) or (NP_743640.1 and NP_743641.1 and NP_743642.1 and NP_743644.1) | -
Spermidine transport out via proton antiport (periplasm) | Spermidine [cytosol] + H+ [periplasm] => H+ [cytosol] + Spermidine [periplasm] | several | - | NP_743858.1 and NP_747033.1 | -
Succinate transport via proton symport (2 H) (periplasm) | 2 H+ [periplasm] + Succinate [periplasm] => 2 H+ [cytosol] + Succinate [cytosol] | several | - | NP_743348.1 or NP_744206.2 | -
Succinate transport out via proton antiport (periplasm) | Succinate [cytosol] + H+ [periplasm] => H+ [cytosol] + Succinate [periplasm] | several | - | - | -
L-threonine transport via ABC system (periplasm) | ATP [cytosol] + H2O [cytosol] + L-Threonine [periplasm] => ADP [cytosol] + H+ [cytosol] + Phosphate [cytosol] + L-Threonine [cytosol] | several | - | NP_743298.1 and NP_743299.1 and NP_743300.1 and NP_743301.1 and NP_743302.1 | -
L-threonine efflux transport via proton antiport (periplasm) | L-Threonine [cytosol] + H+ [periplasm] => H+ [cytosol] + L-Threonine [periplasm] | several | - | NP_744388.1 or NP_745165.1 | -
L-threonine  via sodium symport (periplasm) | Sodium [periplasm] + L-Threonine [periplasm] => Sodium [cytosol] + L-Threonine [cytosol] | several | - | NP_744591.1 | -